Starch and sucrose metabolism in Amoebophilus asiaticus (strain 5a2)
Subsystem of Path2Models BMID000000141214, a genome-scale metabolic model of Amoebophilus asiaticus (strain 5a2). It holds 4 reactions and 4 genes.
The model assigns no subsystems; reactions are grouped by the KEGG pathway of their KEGG reaction, so a group may be only a fragment of its pathway. Arrows are two-way because the pipeline did not curate directions.

reaction | equation | compartment | EC | gene rule | PMID
alpha-D-Glucose 6-phosphate ketol-isomerase | beta-D-fructofuranose 6-phosphate(2-) ⇌ alpha-D-glucose 6-phosphate(2-) | intracellular | 5.3.1.9 | Aasi_1065 | -
alpha-D-Glucose 1-phosphate 1,6-phosphomutase | alpha-D-glucose 6-phosphate(2-) ⇌ alpha-D-glucose 1-phosphate(2-) | intracellular | 5.4.2.10, 5.4.2.2, 5.4.2.5, 5.4.2.6, 5.4.2.8 | MetaCyc_GKEN_18_MONOMER | -
1,4-(1,3;1,4)-beta-D-Glucan 4-glucanohydrolase | H2O + Cellulose ⇌ cellobiose + Cellulose | intracellular | 3.2.1.4, 3.2.1.91 | Aasi_0590 | -
ADP-glucose:1,4-alpha-D-glucan 4-alpha-D-glucosyltransferase | linear maltodextrin + ADP ⇌ ADP-D-glucose + linear maltodextrin | intracellular | 2.4.1.21 | Aasi_0166 | -

Genes: Aasi_1065, Aasi_0590, Aasi_0166, MetaCyc_GKEN_18_MONOMER